One subsystem of Path2Models BMID000000140841, a genome-scale metabolic model of Macrococcus caseolyticus (strain JCSC5402): 20 reactions and 26 genes.
The model assigns no subsystems; reactions are grouped by the KEGG pathway of their KEGG reaction, so a group may be only a fragment of its pathway. Arrows are two-way because the pipeline did not curate directions.

1. D-fructose-1,6-bisphosphate D-glyceraldehyde-3-phosphate-lyase (glycerone-phosphate-forming), EC 4.1.2.13
   D-fructofuranose 1,6-bisphosphate(4-) <=> D-glyceraldehyde 3-phosphate + glycerone phosphate  (intracellular)
   Genes: MCCL_1779 or MetaCyc_GI03_1829_MONOMER

2. D-glyceraldehyde-3-phosphate:NAD+ oxidoreductase (phosphorylating), EC 1.2.1.12, 1.2.1.13, 1.2.1.59
   H(+) + NADH(2-) + 3-phosphonato-D-glyceroyl phosphate(4-) <=> D-glyceraldehyde 3-phosphate + NAD(+) + phosphate  (intracellular)
   Genes: MCCL_0521 or MCCL_1354 or MetaCyc_GI03_534_MONOMER or MetaCyc_GI03_1367_MONOMER

3. D-glyceraldehyde-3-phosphate aldose-ketose-isomerase, EC 5.3.1.1
   glycerone phosphate <=> D-glyceraldehyde 3-phosphate  (intracellular)
   Genes: MCCL_0523 or MetaCyc_GI03_536_MONOMER

4. Sedoheptulose-7-phosphate:D-glyceraldehyde-3-phosphate glycolaldehyde transferase, EC 2.2.1.1
   sedoheptulose 7-phosphate(2-) + D-glyceraldehyde 3-phosphate <=> D-xylulose 5-phosphate(2-) + D-ribose 5-phosphate  (intracellular)
   Genes: MCCL_0997 or MetaCyc_GI03_1010_MONOMER

5. D-ribose-5-phosphate aldose-ketose-isomerase, EC 5.3.1.20, 5.3.1.6
   D-ribulose 5-phosphate(2-) <=> D-ribose 5-phosphate  (intracellular)
   Genes: MCCL_1768 or MetaCyc_GI03_1818_MONOMER

6. D-Ribulose-5-phosphate 3-epimerase, EC 5.1.3.1
   D-xylulose 5-phosphate(2-) <=> D-ribulose 5-phosphate(2-)  (intracellular)
   Genes: MCCL_0806 or MetaCyc_GI03_818_MONOMER

7. D-Fructose 6-phosphate:D-glyceraldehyde-3-phosphate glycolaldehyde transferase, EC 2.2.1.1
   D-xylulose 5-phosphate(2-) + D-erythrose 4-phosphate(2-) <=> D-glyceraldehyde 3-phosphate + beta-D-fructofuranose 6-phosphate(2-)  (intracellular)
   Genes: MCCL_0997 or MetaCyc_GI03_1010_MONOMER

8. D-glyceraldehyde-3-phosphate:NADP+ oxidoreductase (phosphorylating), EC 1.2.1.13, 1.2.1.59
   H(+) + 3-phosphonato-D-glyceroyl phosphate(4-) + NADPH <=> NADP(+) + D-glyceraldehyde 3-phosphate + phosphate  (intracellular)
   Genes: MCCL_0521 or MCCL_1354 or MetaCyc_GI03_534_MONOMER or MetaCyc_GI03_1367_MONOMER

9. D-Xylulose 5-phosphate D-glyceraldehyde-3-phosphate-lyase (adding phosphate; acetyl-phosphate-forming), EC 4.1.2.22, 4.1.2.9
   H2O + acetyl phosphate(2-) + D-glyceraldehyde 3-phosphate <=> D-xylulose 5-phosphate(2-) + phosphate  (intracellular)

10. (S)-malate:NADP+ oxidoreductase, EC 1.1.1.299, 1.1.1.82
   H(+) + oxaloacetate + NADPH <=> NADP(+) + (S)-malate  (intracellular)
   Genes: MCCL_1360 or MetaCyc_GI03_1373_MONOMER

11. (S)-malate:NAD+ oxidoreductase, EC 1.1.1.299, 1.1.1.37, 1.1.1.38
   H(+) + NADH(2-) + oxaloacetate <=> NAD(+) + (S)-malate  (intracellular)
   Genes: MCCL_1360

12. (S)-Malate:NADP+ oxidoreductase(oxaloacetate-decarboxylating), EC 1.1.1.38, 1.1.1.39, 1.1.1.40, 4.1.1.3
   CO(2) + pyruvate + NADPH <=> NADP(+) + (S)-malate  (intracellular)
   Genes: MetaCyc_GI03_1373_MONOMER

13. (S)-malate:NAD+ oxidoreductase (decarboxylating), EC 1.1.1.38, 1.1.1.39, 1.1.1.40, 4.1.1.3
   NAD(+) + (S)-malate <=> NADH(2-) + CO(2) + pyruvate  (intracellular)
   Genes: MetaCyc_GI03_1373_MONOMER

14. ATP:oxaloacetate carboxy-lyase (transphosphorylating;phosphoenolpyruvate-forming), EC 4.1.1.49
   CO(2) + ADP + phosphoenolpyruvate <=> ATP + oxaloacetate  (intracellular)
   Genes: MCCL_1499 or MetaCyc_GI03_1512_MONOMER

15. phosphate:oxaloacetate carboxy-lyase (adding phosphate;phosphoenolpyruvate-forming), EC 4.1.1.31
   H(+) + oxaloacetate + phosphate <=> CO(2) + H2O + phosphoenolpyruvate  (intracellular)
   Genes: MCCL_1499

16. ATP:pyruvate,phosphate phosphotransferase, EC 2.7.9.1
   pyruvate + ATP + phosphate <=> H(+) + diphosphate(3-) + AMP + phosphoenolpyruvate  (intracellular)
   Genes: MCCL_0286 or MetaCyc_GI03_288_MONOMER

17. L-Alanine:2-oxoglutarate aminotransferase, EC 2.6.1.2
   pyruvate + L-glutamate <=> 2-oxoglutarate + L-alanine zwitterion  (intracellular)
   Genes: MCCL_1376

18. D-Fructose-1,6-bisphosphate 1-phosphohydrolase, EC 3.1.3.11
   H2O + D-fructofuranose 1,6-bisphosphate(4-) <=> beta-D-fructofuranose 6-phosphate(2-) + phosphate  (intracellular)
   Genes: MCCL_1776 or MCCL_1365 or MetaCyc_GI03_1826_MONOMER

19. Sedoheptulose 1,7-bisphosphate D-glyceraldehyde-3-phosphate-lyase, EC 4.1.2.-, 4.1.2.13
   D-erythrose 4-phosphate(2-) + glycerone phosphate <=> sedoheptulose 1,7-bisphosphate(4-)  (intracellular)
   Genes: MCCL_1779

20. ATP:3-phospho-D-glycerate 1-phosphotransferase, EC 2.7.2.3
   3-phosphonato-D-glyceroyl phosphate(4-) + ADP <=> 3-phospho-D-glycerate + ATP  (intracellular)
   Genes: MCCL_0522 or MetaCyc_GI03_535_MONOMER

Subsystem: Carbon fixation in photosynthetic organisms